Valine, leucine and isoleucine degradation in an organism or community that the file does not name
Subsystem of iCBI665 (TrinhLab/ctherm-gem), a genome-scale metabolic model of an organism or community that the file does not name. It holds 4 reactions and 2 genes.
The model file names no subsystems; reactions are grouped by the subsystem or pathway that their identifiers have in BiGG, VMH, KEGG or MetaCyc, so a group may be only a fragment of its pathway.

1. S Methylmalonate semialdehyde NAD plus oxidoreductase (ALDH_c0), EC 1.2.1.3
   H2O + NAD + 3-Oxo-2-methylpropanoate -> NADH + 2 H+ + Methylmalonate  (cytosol_0)
   Genes: CLO1313_RS14795_CDS_1

2. 3 Hydroxyisopentyl CoA hydro lyase (ECH_3hivcoa_c0), EC 4.2.1.17
   3-Hydroxyisovaleryl-CoA -> H2O + H+ + Dimethylacryloyl-CoA  (cytosol_0)
   Genes: CLO1313_RS11745_CDS_1

3. 2S 3S 3 Hydroxy 2 methylbutanoyl CoA hydro liase (ECOAH9ir_c0), EC 4.2.1.17
   2-methyl-3-hydroxy-butyryl-CoA -> H2O + Tiglyl-CoA  (cytosol_0)
   Genes: CLO1313_RS11745_CDS_1

4. 2 Methyl 3 oxopropanoate NAD plus oxidoreductase CoA propanoylating (MMSDH_c0), EC 1.2.1.27
   NAD + CoA + 3-Oxo-2-methylpropanoate -> NADH + CO2 + Propionyl-CoA  (cytosol_0)
   Genes: unknown gene